# Biotin metabolism - Agarivorans sp. B2Z047
KEGG pathway agq00780
Organism: Agarivorans sp. B2Z047 (Prokaryotes > Bacteria > other Gammaproteobacteria > Agarivorans)
Genes are placed on KEGG's reference pathway by orthology. The organism may not use every step.
Class: Metabolism > Metabolism of cofactors and vitamins

## Biotin biosynthesis, pimeloyl-ACP/CoA => biotin (module M00123, complete in this genome)
1. Pimeloyl-[acyl-carrier protein] => 8-Amino-7-oxononanoate. Pimeloyl-[acyl-carrier protein] + L-Alanine <=> 8-Amino-7-oxononanoate + Acyl-carrier protein + CO2 (R10124, EC 2.3.1.47). Catalysed by 8-amino-7-oxononanoate synthase: bioF (LQZ07_12790).
2. New starting compound: Pimeloyl-CoA => 8-Amino-7-oxononanoate. Pimeloyl-CoA + L-Alanine <=> 8-Amino-7-oxononanoate + CoA + CO2 (R03210, EC 2.3.1.47). Catalysed by 8-amino-7-oxononanoate synthase: bioF.
3. 8-Amino-7-oxononanoate => 7,8-Diaminononanoate. S-Adenosyl-L-methionine + 8-Amino-7-oxononanoate <=> S-Adenosyl-4-methylthio-2-oxobutanoate + 7,8-Diaminononanoate (R03231, EC 2.6.1.62). Catalysed by adenosylmethionine---8-amino-7-oxononanoate aminotransferase: bioA (LQZ07_12780).
4. 7,8-Diaminononanoate => Dethiobiotin. ATP + 7,8-Diaminononanoate + CO2 <=> ADP + Orthophosphate + Dethiobiotin (R03182, EC 6.3.3.3). Catalysed by dethiobiotin synthetase: bioD (LQZ07_12800).
5. Dethiobiotin => Biotin. Dethiobiotin + Sulfur donor + 2 S-Adenosyl-L-methionine + 2 e- + 2 H+ <=> Biotin + 2 L-Methionine + 2 5'-Deoxyadenosine (R01078, EC 2.8.1.6). Catalysed by biotin synthase: bioB (LQZ07_12785).

## Pimeloyl-ACP biosynthesis, BioC-BioH pathway, malonyl-ACP => pimeloyl-ACP (module M00572, partly present)
1. Malonyl-[acyl-carrier protein] => Malonyl-[acp] methyl ester. S-Adenosyl-L-methionine + Malonyl-[acyl-carrier protein] <=> S-Adenosyl-L-homocysteine + Malonyl-[acp] methyl ester (R09543, EC 2.1.1.197). Catalysed by malonyl-CoA O-methyltransferase: bioC (LQZ07_12795).
2. Malonyl-[acp] methyl ester => 3-Ketoglutaryl-[acp] methyl ester. Malonyl-[acp] methyl ester + Malonyl-[acyl-carrier protein] <=> 3-Ketoglutaryl-[acp] methyl ester + CO2 + Acyl-carrier protein (R10115, EC 2.3.1.179, 2.3.1.41). Catalysed by 3-oxoacyl-[acyl-carrier-protein] synthase I: fabB (LQZ07_15505); 3-oxoacyl-[acyl-carrier-protein] synthase II: fabF (LQZ07_13955).
3. 3-Ketoglutaryl-[acp] methyl ester => 3-Hydroxyglutaryl-[acp] methyl ester. 3-Ketoglutaryl-[acp] methyl ester + NADPH + H+ <=> 3-Hydroxyglutaryl-[acp] methyl ester + NADP+ (R10116, EC 1.1.1.100). Catalysed by 3-oxoacyl-[acyl-carrier protein] reductase: fabG (LQZ07_13965).
4. 3-Hydroxyglutaryl-[acp] methyl ester => Enoylglutaryl-[acp] methyl ester. 3-Hydroxyglutaryl-[acp] methyl ester <=> Enoylglutaryl-[acp] methyl ester + H2O (R10117, EC 4.2.1.59). Catalysed by 3-hydroxyacyl-[acyl-carrier-protein] dehydratase: fabZ (LQZ07_09865).
5. Enoylglutaryl-[acp] methyl ester => Glutaryl-[acp] methyl ester. Reaction R10118. No gene is listed for this step.
6. Glutaryl-[acp] methyl ester => 3-Ketopimeloyl-[acp] methyl ester. Glutaryl-[acp] methyl ester + Malonyl-[acyl-carrier protein] <=> 3-Ketopimeloyl-[acp] methyl ester + CO2 + Acyl-carrier protein (R10119, EC 2.3.1.179, 2.3.1.41). Catalysed by 3-oxoacyl-[acyl-carrier-protein] synthase I: fabB; 3-oxoacyl-[acyl-carrier-protein] synthase II: fabF.
7. 3-Ketopimeloyl-[acp] methyl ester => 3-Hydroxypimeloyl-[acp] methyl ester. 3-Ketopimeloyl-[acp] methyl ester + NADPH + H+ <=> 3-Hydroxypimeloyl-[acp] methyl ester + NADP+ (R10120, EC 1.1.1.100). Catalysed by 3-oxoacyl-[acyl-carrier protein] reductase: fabG.
8. 3-Hydroxypimeloyl-[acp] methyl ester => Enoylpimeloyl-[acp] methyl ester. 3-Hydroxypimeloyl-[acp] methyl ester <=> Enoylpimeloyl-[acp] methyl ester + H2O (R10121, EC 4.2.1.59). Catalysed by 3-hydroxyacyl-[acyl-carrier-protein] dehydratase: fabZ.
9. Enoylpimeloyl-[acp] methyl ester => Pimeloyl-[acyl-carrier protein] methyl ester. Reaction R10122. No gene is listed for this step.
10. Pimeloyl-[acyl-carrier protein] methyl ester => Pimeloyl-[acyl-carrier protein]. Pimeloyl-[acyl-carrier protein] methyl ester + H2O <=> Pimeloyl-[acyl-carrier protein] + Methanol (R09725, EC 3.1.1.85). Catalysed by pimeloyl-[acyl-carrier protein] methyl ester esterase: bioH (LQZ07_03605).

## Further reactions
* 8-Amino-7-(carboxyamino)nonanoate => Dethiobiotin. 8-Amino-7-(carboxyamino)nonanoate + ATP <=> Dethiobiotin + ADP + Orthophosphate (R12934, EC 6.3.3.3). Catalysed by dethiobiotin synthetase: bioD.
* Biotin => Biotinyl-5'-AMP. ATP + Biotin <=> Diphosphate + Biotinyl-5'-AMP (R01074, EC 6.3.4.15). Catalysed by BirA family transcriptional regulator, biotin operon repressor / biotin---[acetyl-CoA-carboxylase] ligase: birA (LQZ07_03780).
* Biotinyl-5'-AMP => Holo-[carboxylase]. Biotinyl-5'-AMP + Apo-[carboxylase] <=> AMP + Holo-[carboxylase] (R05145, EC 6.3.4.15). Catalysed by BirA family transcriptional regulator, biotin operon repressor / biotin---[acetyl-CoA-carboxylase] ligase: birA.

## Modules complete in this genome
* Biotin biosynthesis, pimeloyl-ACP/CoA => biotin (M00123)
